Glycerolipid metabolism in an organism or community that the file does not name
Subsystem of GCF_012317185.1 (pascalaldo/bigg_models_data), a genome-scale metabolic model of an organism or community that the file does not name. It holds 3 reactions and 3 genes.
The model file names no subsystems; reactions are grouped by the subsystem or pathway that their identifiers have in BiGG, VMH, KEGG or MetaCyc, so a group may be only a fragment of its pathway.

1. Alcohol dehydrogenase  glycerol  NADP, EC 1.1.1.2, 1.1.1.21, 1.1.1.372, 1.1.1.72
   D-Glyceraldehyde + H+ + NADPH ⇌ Glycerol + NADP+  (cytosol)
   Genes: CLOINNGCF_012317185_06855

2. Dihydroxyacetone kinase, EC 2.7.1.29
   ATP + Dihydroxyacetone → ADP + Dihydroxyacetone phosphate + H+  (cytosol)
   Genes: CLOINNGCF_012317185_02605

3. D-Glyceraldehyde dehydrogenase, EC 1.2.1.3
   D-Glyceraldehyde + H2O + NAD+ → (R)-Glycerate + 2 H+ + NADH  (cytosol)
   Genes: CLOINNGCF_012317185_07890